# Degradation of aromatic compounds - Corynebacterium diphtheriae NCTC11397
KEGG pathway cdip01220
Organism: Corynebacterium diphtheriae NCTC11397 (Prokaryotes > Bacteria > Actinomycetota > Corynebacterium)
Projected from a reference pathway through KEGG orthologs, so not all of it need apply to this organism.
Class: Pathway map

Microorganisms are known to be capable of degrading diverse chemical substances including man-made chemicals in the environment that are mostly aromatic compounds. This diagram illustrates combination patterns of reaction modules for biodegradation of aromatic compounds, consisting of three main types of ring dihydroxylation modules, followed by meta- or ortho-cleavage modules, together with an optional preprocessing module for converting methyl group to carboxyl group on the aromatic ring.

## Reactions
* 2-Carboxy-2,5-dihydro-5-oxofuran-2-acetate => 2-Oxo-2,3-dihydrofuran-5-acetate. 2-Carboxy-2,5-dihydro-5-oxofuran-2-acetate <=> 2-Oxo-2,3-dihydrofuran-5-acetate + CO2 (R03470, EC 4.1.1.44). Catalysed by 4-carboxymuconolactone decarboxylase: ERS451417_01385, ERS451417_02247.
* 1-Hydroxymethylnaphthalene => 1-Naphthaldehyde. 1-Hydroxymethylnaphthalene + NAD+ <=> 1-Naphthaldehyde + NADH + H+ (R06917, EC 1.1.1.1). Catalysed by alcohol dehydrogenase, propanol-preferring: adhA (ERS451417_02139).
* (2-Naphthyl)methanol => 2-Naphthaldehyde. (2-Naphthyl)methanol + NAD+ <=> 2-Naphthaldehyde + NADH + H+ (R06927, EC 1.1.1.1). Catalysed by alcohol dehydrogenase, propanol-preferring: adhA.
